output (mishakula-group/BioEMMA_article): palmitate biosynthesis I (type I fatty acid synthase)
Organism: an organism or community that the file does not name
39 reactions and 15 genes.

- H+ + NADH + But-2-enoyl-[acyl-carrier protein] → NAD + Butyryl-ACP in the cytosol. Butyryl-[acyl-carrier protein]:malonyl-CoA C-acyltransferase(decarboxylating, oxoacyl- and enoyl-reducing) (EC 1.3.1.9), encoded by BJKHBEAE_00184 or BJKHBEAE_00287 or BJKHBEAE_00933 or BJKHBEAE_01531 or BJKHBEAE_02911.
- H+ + Butyryl-ACP + Malonyl-acyl-carrierprotein- → CO2 + 3-Oxohexanoyl-[acp] + ACP in the cytosol. butyryl-[acyl-carrier protein]:malonyl-[acyl-carrier-protein] C-acyltransferase (decarboxylating) (EC 2.3.1.179, 2.3.1.41), encoded by BJKHBEAE_00184 or BJKHBEAE_00287 or BJKHBEAE_00933 or BJKHBEAE_00981 or BJKHBEAE_01364 or BJKHBEAE_01368 or BJKHBEAE_01531.
- NADP + D-3-Hydroxyhexanoyl-[acp] ⇌ H+ + NADPH + 3-Oxohexanoyl-[acp] in the cytosol. (3R)-3-Hydroxyhexanoyl-[acyl-carrier-protein]:NADP+ oxidoreductase (EC 1.1.1.100), encoded by BJKHBEAE_00184 or BJKHBEAE_00287 or BJKHBEAE_00933 or BJKHBEAE_01366 or BJKHBEAE_01531.
- Acetyl-CoA + ACP ⇌ CoA + Acetyl-ACP in the cytosol. acetyl-CoA:[acyl-carrier-protein] S-acetyltransferase (EC 2.3.1.180), encoded by BJKHBEAE_00184 or BJKHBEAE_00287 or BJKHBEAE_00933 or BJKHBEAE_01364 or BJKHBEAE_01531.
- H+ + Malonyl-acyl-carrierprotein- + Acetyl-ACP → CO2 + Acetoacetyl-ACP + ACP in the cytosol. Acyl-[acyl-carrier-protein]:malonyl-[acyl-carrier-protein] C-acyltransferase (decarboxylating) (EC 2.3.1.179, 2.3.1.41), encoded by BJKHBEAE_00184 or BJKHBEAE_00287 or BJKHBEAE_00933 or BJKHBEAE_00981 or BJKHBEAE_01364 or BJKHBEAE_01368 or BJKHBEAE_01531.
- NADP + (R)-3-Hydroxybutanoyl-[acyl-carrier protein] ⇌ H+ + NADPH + Acetoacetyl-ACP in the cytosol. (3R)-3-Hydroxybutanoyl-[acyl-carrier protein]:NADP+ oxidoreductase (EC 1.1.1.100), encoded by BJKHBEAE_00184 or BJKHBEAE_00287 or BJKHBEAE_00933 or BJKHBEAE_01366 or BJKHBEAE_01531.
- Malonyl-CoA + ACP → CoA + Malonyl-acyl-carrierprotein- in the cytosol. Malonyl-CoA:[acyl-carrier-protein] S-malonyltransferase (EC 2.3.1.39), encoded by BJKHBEAE_00184 or BJKHBEAE_00287 or BJKHBEAE_00933 or BJKHBEAE_01365 or BJKHBEAE_01531.
- H+ + Octanoyl-ACP + Malonyl-acyl-carrierprotein- → CO2 + 3-oxodecanoyl-acp + ACP in the cytosol. Octanoyl-[acyl-carrier protein]:malonyl-[acyl-carrier-protein] C-acyltransferase (decarboxylating) (EC 2.3.1.179, 2.3.1.41), encoded by BJKHBEAE_00184 or BJKHBEAE_00287 or BJKHBEAE_00933 or BJKHBEAE_00981 or BJKHBEAE_01364 or BJKHBEAE_01368 or BJKHBEAE_01531.
- H+ + NADPH + 3-oxodecanoyl-acp → NADP + (R)-3-Hydroxydecanoyl-[acyl-carrier protein] in the cytosol. (3R)-3-Hydroxydecanoyl-[acyl-carrier-protein]:NADP+ oxidoreductase (EC 1.1.1.100), encoded by BJKHBEAE_00184 or BJKHBEAE_00287 or BJKHBEAE_00933 or BJKHBEAE_01366 or BJKHBEAE_01531.
- (R)-3-Hydroxydecanoyl-[acyl-carrier protein] ⇌ H2O + (2E)-Decenoyl-[acp] in the cytosol. (3R)-3-Hydroxybutanoyl-[acyl-carrier-protein] hydro-lyase (EC 4.2.1.59), encoded by BJKHBEAE_00184 or BJKHBEAE_00287 or BJKHBEAE_00449 or BJKHBEAE_00933 or BJKHBEAE_01531 or BJKHBEAE_01671.
- H+ + NADH + (2E)-Decenoyl-[acp] → NAD + Decanoyl-ACP in the cytosol. Decanoyl-[acyl-carrier protein]:malonyl-CoA C-acyltransferase(decarboxylating, oxoacyl- and enoyl-reducing) (EC 1.3.1.9), encoded by BJKHBEAE_00184 or BJKHBEAE_00287 or BJKHBEAE_00933 or BJKHBEAE_01531 or BJKHBEAE_02911.
- H+ + Decanoyl-ACP + Malonyl-acyl-carrierprotein- → CO2 + 3-oxododecanoyl-acp + ACP in the cytosol. Decanoyl-[acyl-carrier protein]:malonyl-[acyl-carrier-protein] C-acyltransferase (decarboxylating) (EC 2.3.1.179, 2.3.1.41), encoded by BJKHBEAE_00184 or BJKHBEAE_00287 or BJKHBEAE_00933 or BJKHBEAE_00981 or BJKHBEAE_01364 or BJKHBEAE_01368 or BJKHBEAE_01531.
- NADP + D-3-Hydroxydodecanoyl-[acp] ⇌ H+ + NADPH + 3-oxododecanoyl-acp in the cytosol. (3R)-3-Hydroxydodecanoyl-[acyl-carrier-protein]:NADP+ oxidoreductase (EC 1.1.1.100), encoded by BJKHBEAE_00184 or BJKHBEAE_00287 or BJKHBEAE_00933 or BJKHBEAE_01366 or BJKHBEAE_01531.
- H2O + Decanoyl-ACP → H+ + ACP + Decanoate in the cytosol. fatty-acyl-ACP hydrolase (EC 3.1.2.14), encoded by BJKHBEAE_02559.
- H+ + NADPH + (2E)-Decenoyl-[acp] → NADP + Decanoyl-ACP in the cytosol. Decanoyl-[acyl-carrier protein]:malonyl-CoA C-acyltransferase(decarboxylating, oxoacyl- and enoyl-reducing and thioester-hydrolysing) (EC 1.3.1.10, 1.3.1.104, 1.3.1.39), encoded by BJKHBEAE_00184 or BJKHBEAE_00287 or BJKHBEAE_00933 or BJKHBEAE_01531 or BJKHBEAE_02911.
- H+ + Myristoyl-ACP + Malonyl-acyl-carrierprotein- → CO2 + 3-oxohexadecanoyl-acp + ACP in the cytosol. Tetradecanoyl-[acyl-carrier protein]:malonyl-[acyl-carrier-protein] C-acyltransferase (decarboxylating) (EC 2.3.1.179, 2.3.1.41), encoded by BJKHBEAE_00184 or BJKHBEAE_00287 or BJKHBEAE_00933 or BJKHBEAE_00981 or BJKHBEAE_01364 or BJKHBEAE_01368 or BJKHBEAE_01531.
- NADP + R-3-hydroxypalmitoyl-acyl-carrierprotein- ⇌ H+ + NADPH + 3-oxohexadecanoyl-acp in the cytosol. (3R)-3-Hydroxypalmitoyl-[acyl-carrier-protein]:NADP+ oxidoreductase (EC 1.1.1.100), encoded by BJKHBEAE_00184 or BJKHBEAE_00287 or BJKHBEAE_00933 or BJKHBEAE_01366 or BJKHBEAE_01531.
- H+ + Dodecanoyl-ACP + Malonyl-acyl-carrierprotein- → CO2 + 3-oxotetradecanoyl-acp + ACP in the cytosol. dodecanoyl-[acyl-carrier-protein]:malonyl-[acyl-carrier-protein] C-acyltransferase (decarboxylating) (EC 2.3.1.179, 2.3.1.41), encoded by BJKHBEAE_00184 or BJKHBEAE_00287 or BJKHBEAE_00933 or BJKHBEAE_00981 or BJKHBEAE_01364 or BJKHBEAE_01368 or BJKHBEAE_01531.
- NADP + HMA ⇌ H+ + NADPH + 3-oxotetradecanoyl-acp in the cytosol. (3R)-3-Hydroxytetradecanoyl-[acyl-carrier-protein]:NADP+ oxidoreductase (EC 1.1.1.100), encoded by BJKHBEAE_00184 or BJKHBEAE_00287 or BJKHBEAE_00933 or BJKHBEAE_01366 or BJKHBEAE_01531.
- H+ + Hexanoyl-ACP + Malonyl-acyl-carrierprotein- → CO2 + 3-oxooctanoyl-acp + ACP in the cytosol. hexanoyl-[acyl-carrier protein]:malonyl-[acyl-carrier-protein] C-acyltransferase (decarboxylating) (EC 2.3.1.179, 2.3.1.41), encoded by BJKHBEAE_00184 or BJKHBEAE_00287 or BJKHBEAE_00933 or BJKHBEAE_00981 or BJKHBEAE_01364 or BJKHBEAE_01368 or BJKHBEAE_01531.
- NADP + (R)-3-Hydroxyoctanoyl-[acyl-carrier protein] ⇌ H+ + NADPH + 3-oxooctanoyl-acp in the cytosol. (3R)-3-Hydroxyoctanoyl-[acyl-carrier-protein]:NADP+ oxidoreductase (EC 1.1.1.100), encoded by BJKHBEAE_00184 or BJKHBEAE_00287 or BJKHBEAE_00933 or BJKHBEAE_01366 or BJKHBEAE_01531.
- H+ + NADH + (2E)-Dodecenoyl-[acp] → NAD + Dodecanoyl-ACP in the cytosol. Dodecanoyl-[acyl-carrier protein]:malonyl-CoA C-acyltransferase(decarboxylating, oxoacyl- and enoyl-reducing) (EC 1.3.1.9), encoded by BJKHBEAE_00184 or BJKHBEAE_00287 or BJKHBEAE_00933 or BJKHBEAE_01531 or BJKHBEAE_02911.
- H2O + Dodecanoyl-ACP → H+ + ACP + ddca in the cytosol. Dodecanoyl-[acyl-carrier-protein] hydrolase (EC 3.1.2.14), encoded by BJKHBEAE_02549 or BJKHBEAE_02559 or BJKHBEAE_03895.
- D-3-Hydroxyhexanoyl-[acp] ⇌ H2O + (2E)-Hexenoyl-[acp] in the cytosol. (3R)-3-Hydroxybutanoyl-[acyl-carrier-protein] hydro-lyase (EC 4.2.1.59), encoded by BJKHBEAE_00184 or BJKHBEAE_00287 or BJKHBEAE_00449 or BJKHBEAE_00933 or BJKHBEAE_01531 or BJKHBEAE_01671.
- H+ + NADH + (2E)-Hexenoyl-[acp] → NAD + Hexanoyl-ACP in the cytosol. Hexanoyl-[acyl-carrier protein]:malonyl-CoA C-acyltransferase(decarboxylating, oxoacyl- and enoyl-reducing) (EC 1.3.1.9), encoded by BJKHBEAE_00184 or BJKHBEAE_00287 or BJKHBEAE_00933 or BJKHBEAE_01531 or BJKHBEAE_02911.
- H+ + NADPH + (2E)-Hexenoyl-[acp] → NADP + Hexanoyl-ACP in the cytosol. Hexanoyl-[acyl-carrier protein]:oxoacyl- and enoyl-reducing and thioester-hydrolysing) (EC 1.3.1.10, 1.3.1.104, 1.3.1.39), encoded by BJKHBEAE_00184 or BJKHBEAE_00287 or BJKHBEAE_00933 or BJKHBEAE_01531 or BJKHBEAE_02911.
- R-3-hydroxypalmitoyl-acyl-carrierprotein- ⇌ H2O + (2E)-Hexadecenoyl-[acp] in the cytosol. (3R)-3-Hydroxypalmitoyl-[acyl-carrier-protein] hydro-lyase (EC 4.2.1.59), encoded by BJKHBEAE_00184 or BJKHBEAE_00287 or BJKHBEAE_00449 or BJKHBEAE_00933 or BJKHBEAE_01531 or BJKHBEAE_01671.
- H+ + NADH + (2E)-Hexadecenoyl-[acp] → NAD + hexadecanoyl-acp in the cytosol. Hexadecanoyl-[acyl-carrier protein]:malonyl-CoA C-acyltransferase(decarboxylating, oxoacyl- and enoyl-reducing) (EC 1.3.1.9), encoded by BJKHBEAE_00184 or BJKHBEAE_00287 or BJKHBEAE_00933 or BJKHBEAE_01531 or BJKHBEAE_02911.
- H+ + NADPH + (2E)-Hexadecenoyl-[acp] → NADP + hexadecanoyl-acp in the cytosol. Hexadecanoyl-[acyl-carrier protein:malonyl-CoA C-acyltransferase(decarboxylating, oxoacyl- and enoyl-reducing and thioester-hydrolysing) (EC 1.3.1.10, 1.3.1.104, 1.3.1.39), encoded by BJKHBEAE_00184 or BJKHBEAE_00287 or BJKHBEAE_00933 or BJKHBEAE_01531 or BJKHBEAE_02911.
- (R)-3-Hydroxyoctanoyl-[acyl-carrier protein] → H2O + (2E)-Octenoyl-[acp] in the cytosol. (3R)-3-Hydroxybutanoyl-[acyl-carrier-protein] hydro-lyase (EC 4.2.1.59), encoded by BJKHBEAE_00184 or BJKHBEAE_00287 or BJKHBEAE_00449 or BJKHBEAE_00933 or BJKHBEAE_01531 or BJKHBEAE_01671.
- H+ + NADH + (2E)-Octenoyl-[acp] → NAD + Octanoyl-ACP in the cytosol. Octanoyl-[acyl-carrier protein]:malonyl-CoA C-acyltransferase(decarboxylating, oxoacyl- and enoyl-reducing) (EC 1.3.1.9), encoded by BJKHBEAE_00184 or BJKHBEAE_00287 or BJKHBEAE_00933 or BJKHBEAE_01531 or BJKHBEAE_02911.
- H2O + Octanoyl-ACP → H+ + ACP + octanoate in the cytosol. fatty-acyl-ACP hydrolase (EC 3.1.2.14), encoded by BJKHBEAE_02559.
- H+ + NADPH + (2E)-Octenoyl-[acp] → NADP + Octanoyl-ACP in the cytosol. Octanoyl-[acyl-carrier protein]:malonyl-CoA C-acyltransferase(decarboxylating, oxoacyl- and enoyl-reducing and thioester-hydrolysing) (EC 1.3.1.10, 1.3.1.104, 1.3.1.39), encoded by BJKHBEAE_00184 or BJKHBEAE_00287 or BJKHBEAE_00933 or BJKHBEAE_01531 or BJKHBEAE_02911.
- HMA ⇌ H2O + (2E)-Tetradecenoyl-[acp] in the cytosol. (3R)-3-Hydroxypalmitoyl-[acyl-carrier-protein] hydro-lyase (EC 4.2.1.59), encoded by BJKHBEAE_00184 or BJKHBEAE_00287 or BJKHBEAE_00449 or BJKHBEAE_00933 or BJKHBEAE_01531 or BJKHBEAE_01671.
- H+ + NADH + (2E)-Tetradecenoyl-[acp] → NAD + Myristoyl-ACP in the cytosol. Tetradecanoyl-[acyl-carrier protein]:malonyl-CoA C-acyltransferase(decarboxylating, oxoacyl- and enoyl-reducing) (EC 1.3.1.9), encoded by BJKHBEAE_00184 or BJKHBEAE_00287 or BJKHBEAE_00933 or BJKHBEAE_01531 or BJKHBEAE_02911.
- H2O + Myristoyl-ACP → H+ + ACP + Myristic acid in the cytosol. fatty-acyl-ACP hydrolase (EC 3.1.2.14), encoded by BJKHBEAE_02559.
- H+ + NADPH + (2E)-Tetradecenoyl-[acp] → NADP + Myristoyl-ACP in the cytosol. Tetradecanoyl-[acyl-carrier protein]:malonyl-CoA C-acyltransferase(decarboxylating, oxoacyl- and enoyl-reducing and thioester-hydrolysing) (EC 1.3.1.10, 1.3.1.104, 1.3.1.39), encoded by BJKHBEAE_00184 or BJKHBEAE_00287 or BJKHBEAE_00933 or BJKHBEAE_01531 or BJKHBEAE_02911.
- H+ + NADPH + (2E)-Dodecenoyl-[acp] → NADP + Dodecanoyl-ACP in the cytosol. Dodecanoyl-[acyl-carrier protein]: malonyl-CoA C-acyltransferase(decarboxylating, oxoacyl- and enoyl-reducing and thioester-hydrolysing) (EC 1.3.1.10, 1.3.1.104, 1.3.1.39), encoded by BJKHBEAE_00184 or BJKHBEAE_00287 or BJKHBEAE_00933 or BJKHBEAE_01531 or BJKHBEAE_02911.
- H2O + Octadecanoyl-ACP → H+ + ACP + ocdca in the cytosol. fatty-acyl-ACP hydrolase (EC 3.1.2.14), encoded by BJKHBEAE_02559.